# Acarbose and validamycin biosynthesis - Halomicrobium mukohataei JP60
KEGG pathway halz00525
Organism: Halomicrobium mukohataei JP60 (Prokaryotes > Archaea > Methanobacteriota > Halomicrobium)
The steps and any description are KEGG's general ones. This genome's genes are matched to them by orthology.
Class: Metabolism > Biosynthesis of other secondary metabolites

## Reactions
  D-Glucose 1-phosphate => dTDP-glucose. dTTP + D-Glucose 1-phosphate <=> Diphosphate + dTDP-glucose (R02328, EC 2.7.7.24). Catalysed by glucose-1-phosphate thymidylyltransferase: E5139_01710, E5139_09245, E5139_10310, E5139_11270; UDP-N-acetylglucosamine diphosphorylase / glucose-1-phosphate thymidylyltransferase / UDP-N-acetylgalactosamine diphosphorylase / glucosamine-1-phosphate N-acetyltransferase / galactosamine-1-phosphate N-acetyltransferase: E5139_13460.
  dTDP-glucose => dTDP-4-oxo-6-deoxy-D-glucose. dTDP-glucose <=> dTDP-4-oxo-6-deoxy-D-glucose + H2O (R06513, EC 4.2.1.46). Catalysed by dTDP-glucose 4,6-dehydratase: rfbB (E5139_09260).

## Compounds on the reference map, across all species
D-Glucose 1-phosphate; dTDP-glucose; dTDP-4-amino-4,6-dideoxy-D-glucose; Acarbose; dTDP-4-oxo-6-deoxy-D-glucose; Validamycin A; 2-epi-5-epi-Valiolone; 2-epi-5-epi-Valiolone 7-phosphate; 5-epi-Valiolone 7-phosphate; 5-epi-Valiolone; 2-Keto-5-epi-valiolone; Valienone; Valienone 7-phosphate; Salbostatin; Cetoniacytone A; Validoxylamine A; alpha-D-Sedoheptulopyranose 7-phosphate; Acarbose 7IV-phosphate; 5-epi-Valiolol 7-phosphate; 1-epi-Valienol 7-phosphate; 1,7-Diphospho-1-epi-valienol; NDP-1-epi-valienol 7-phosphate; dTDP-acarviose-7-phosphate; 1-epi-Valienol 1-phosphate; NDP-1-epi-valienol; Salbostatin 6'-phosphate; Validamine 7-phosphate; Validone 7-phosphate; Validoxylamine A 7'-phosphate; 2-Amino-5-epi-valiolone; 2-Aminovalienone; Cetoniacytone B; Validamycin B; Valienol 1-phosphate; GDP-valienol; Valienol 7-phosphate

## Related pathways
  Pentose phosphate pathway; Amino sugar and nucleotide sugar metabolism
